One subsystem of KBase model GCF_000013025.1, a genome-scale metabolic model of Hyphomonas neptunium ATCC 15444: 8 reactions and 6 genes.
The model file names no subsystems; reactions are grouped by the subsystem or pathway that their identifiers have in BiGG, VMH, KEGG or MetaCyc, so a group may be only a fragment of its pathway.

1. 5-methyltetrahydrofolate:NADP+ oxidoreductase, EC 1.5.1.20
   NADP + 5-Methyltetrahydrofolate <=> NADPH + H+ + 5-10-Methylenetetrahydrofolate  (cytosol)
   Genes: HNE_RS10405

2. 5,10-methylenetetrahydrofolate:NADP+ oxidoreductase, EC 1.5.1.5
   NADP + 5-10-Methylenetetrahydrofolate <=> NADPH + 5-10-Methenyltetrahydrofolate  (cytosol)
   Genes: HNE_RS16090

3. 5,10-Methenyltetrahydrofolate 5-hydrolase(decyclizing), EC 3.5.4.9
   H2O + 5-10-Methenyltetrahydrofolate <=> H+ + 10-Formyltetrahydrofolate  (cytosol)
   Genes: HNE_RS16400 or HNE_RS16090

4. Formate:tetrahydrofolate ligase (ADP-forming), EC 6.3.4.3
   ATP + Formate + Tetrahydrofolate <=> ADP + Phosphate + 10-Formyltetrahydrofolate  (cytosol)
   Genes: HNE_RS16400

5. 5-methyltetrahydrofolate:NAD+ oxidoreductase, EC 1.5.1.20
   NAD + 5-Methyltetrahydrofolate <=> NADH + H+ + 5-10-Methylenetetrahydrofolate  (cytosol)
   Genes: HNE_RS10405

6. 5-Formyltetrahydrofolate cyclo-ligase (ADP-forming), EC 6.3.3.2
   ATP + 5-Formyltetrahydrofolate => ADP + Phosphate + 5-10-Methenyltetrahydrofolate  (cytosol)
   Genes: HNE_RS12860

7. 5,6,7,8-Tetrahydrofolate:NADP+ oxidoreductase, EC 1.5.1.3
   NADP + Tetrahydrofolate <=> NADPH + H+ + Dihydrofolate  (cytosol)
   Genes: HNE_RS02365 or HNE_RS02315

8. Dihydrofolate:NADP+ oxidoreductase, EC 1.5.1.3
   NADP + Dihydrofolate <=> NADPH + H+ + Folate  (cytosol)
   Genes: HNE_RS02365 or HNE_RS02315

Genes: HNE_RS10405, HNE_RS16090, HNE_RS16400, HNE_RS12860, HNE_RS02365, HNE_RS02315

Subsystem: One carbon pool by folate